One subsystem of Halo_GEM_v1.1 (Halo-GEM), a genome-scale metabolic model of an organism that the file does not name: 113 reactions and 68 genes.

- AMP + ITP <=> ADP + IDP in the cytosol. Adentylate kinase (ITP), encoded by TD01GL003061.
- ATP + GDP <=> ADP + GTP in the cytosol. Nucleoside-diphosphate kinase (ATP:GDP) (EC 2.7.4.6), encoded by TD01GL003061 or TD01GL000661.
- AMP + ATP <=> 2 ADP in the cytosol. Adenylate kinase (EC 2.7.4.3), encoded by TD01GL003061.
- ATP + UDP <=> ADP + UTP in the cytosol. Nucleoside-diphosphate kinase (ATP:UDP) (EC 2.7.4.6), encoded by TD01GL003061 or TD01GL000661.
- H2O + UTP => Diphosphate + H+ + UMP in the cytosol. Nucleoside triphosphate pyrophosphorylase (utp) (EC 3.6.1.8, 3.6.1.9), encoded by TD01GL002219 or TD01GL002352.
- H2O + UMP => Phosphate + Uridine in the cytosol. 5'-nucleotidase (UMP) (EC 3.1.3.5), encoded by TD01GL002927.
- ATP + UMP <=> ADP + UDP in the cytosol. UMP kinase (EC 2.7.4.14, 2.7.4.22, 2.7.4.4), encoded by TD01GL000525 or TD01GL002003.
- 2 H+ + UTP + 2 Flavodoxin reduced => H2O + DUTP + 2 Flavodoxin semi oxidized in the cytosol. Ribonucleoside-triphosphate reductase (UTP) (flavodoxin), encoded by (TD01GL003656 and b2895_missing and b4237_missing and b4238_missing) or (TD01GL003656 and b0684_missing and b4237_missing and b4238_missing).
- ATP + DUDP <=> ADP + DUTP in the cytosol. Nucleoside-diphosphate kinase (ATP:dUDP) (EC 2.7.4.6), encoded by TD01GL003061 or TD01GL000661.
- H2O + DUTP => DUMP + Diphosphate + H+ in the cytosol. DUTP diphosphatase (EC 3.6.1.-, 3.6.1.23, 3.6.1.9), encoded by TD01GL000505.
- H2O + DUMP => Phosphate + Deoxyuridine in the cytosol. 5'-nucleotidase (dUMP) (EC 3.1.3.5, 3.1.3.89), encoded by TD01GL002927.
- Phosphate + Deoxyuridine <=> 2-Deoxy-D-ribose 1-phosphate + Uracil in the cytosol. Deoxyuridine phosphorylase (EC 2.4.2.1, 2.4.2.2, 2.4.2.3, 2.4.2.4), encoded by TD01GL000923 or TD01GL000925.
- Phosphate + Thymidine <=> 2-Deoxy-D-ribose 1-phosphate + Thymine in the cytosol. Thymidine phosphorylase (EC 2.4.2.2, 2.4.2.4), encoded by TD01GL000925.
- Phosphate + Deoxyguanosine <=> 2-Deoxy-D-ribose 1-phosphate + Guanine in the cytosol. Purine-nucleoside phosphorylase (Deoxyguanosine) (EC 2.4.2.1, 2.4.2.4), encoded by TD01GL000923.
- Phosphate + Deoxyadenosine <=> Adenine + 2-Deoxy-D-ribose 1-phosphate in the cytosol. Purine-nucleoside phosphorylase (Deoxyadenosine) (EC 2.4.2.1), encoded by TD01GL000923.
- Adenosine + Phosphate <=> Adenine + Alpha-D-Ribose 1-phosphate in the cytosol. Purine-nucleoside phosphorylase (Adenosine) (EC 2.4.2.1), encoded by TD01GL000923.
- Adenine + 5-Phospho-alpha-D-ribose 1-diphosphate => AMP + Diphosphate in the cytosol. Adenine phosphoribosyltransferase (EC 2.4.2.7, 2.4.2.8), encoded by TD01GL001666.
- Phosphate + Inosine <=> Hypoxanthine + Alpha-D-Ribose 1-phosphate in the cytosol. Purine-nucleoside phosphorylase (Inosine) (EC 2.4.2.1, 2.4.2.15), encoded by TD01GL000923.
- Hypoxanthine + 5-Phospho-alpha-D-ribose 1-diphosphate => IMP + Diphosphate in the cytosol. Hypoxanthine phosphoribosyltransferase (Hypoxanthine) (EC 2.4.2.8), encoded by TD01GL001667 or TD01GL001681.
- H2O + IMP => Phosphate + Inosine in the cytosol. 5'-nucleotidase (IMP) (EC 3.1.3.5, 3.1.3.99), encoded by TD01GL002927 or TD01GL002562.
- Phosphate + Deoxyinosine <=> 2-Deoxy-D-ribose 1-phosphate + Hypoxanthine in the cytosol. Purine-nucleoside phosphorylase (Deoxyinosine) (EC 2.4.2.1, 2.4.2.4), encoded by TD01GL000923.
- H2O + Hypoxanthine + Nicotinamide adenine dinucleotide => Nicotinamide adenine dinucleotide - reduced + H+ + Xanthine in the cytosol. Hypoxanthine dehydrogenase (EC 1.17.1.4), encoded by TD01GL000347 and TD01GL000348 and TD01GL001712.
- 5-Phospho-alpha-D-ribose 1-diphosphate + Xanthine => Diphosphate + Xanthosine 5'-phosphate in the cytosol. Xanthine phosphoribosyltransferase (EC 2.4.2.22, 2.4.2.8), encoded by TD01GL001667.
- H2O + Xanthosine 5'-phosphate => Phosphate + Xanthosine in the cytosol. 5'-nucleotidase (XMP) (EC 3.1.3.5), encoded by TD01GL002927.
- H2O + Nicotinamide adenine dinucleotide + Xanthine => Urate + Nicotinamide adenine dinucleotide - reduced + H+ in the cytosol. Xanthine dehydrogenase (EC 1.17.1.4), encoded by TD01GL000347 and TD01GL000348 and TD01GL001712.
- Phosphate + Guanosine <=> Guanine + Alpha-D-Ribose 1-phosphate in the cytosol. Purine-nucleoside phosphorylase (Guanosine) (EC 2.4.2.1, 2.4.2.15), encoded by TD01GL000923.
- Guanine + 5-Phospho-alpha-D-ribose 1-diphosphate => GMP + Diphosphate in the cytosol. Guanine phosphoribosyltransferase (EC 2.4.2.22, 2.4.2.7, 2.4.2.8), encoded by TD01GL001667 or TD01GL001681.
- H2O + GMP => Phosphate + Guanosine in the cytosol. 5'-nucleotidase (GMP) (EC 3.1.3.5), encoded by TD01GL002927 or TD01GL002562.
- ATP + Guanosine => ADP + GMP + H+ in the cytosol. Guanosine kinase (EC 2.7.1.73), no gene assigned.
- ATP + GMP <=> ADP + GDP in the cytosol. Guanylate kinase (GMP:ATP) (EC 2.7.4.8), encoded by TD01GL003753.
- H2O + Guanine + H+ => Ammonium + Xanthine in the cytosol. Guanine deaminase (EC 3.5.4.3), encoded by TD01GL001709 or TD01GL000346.
- 5-Phospho-alpha-D-ribose 1-diphosphate + Uracil => Diphosphate + UMP in the cytosol. Uracil phosphoribosyltransferase (EC 2.4.2.9), encoded by TD01GL001669.
- 5,6-dihydrouracil + Nicotinamide adenine dinucleotide <=> Nicotinamide adenine dinucleotide - reduced + H+ + Uracil in the cytosol. Dihydrouracil dehydrogenase (NAD) (EC 1.3.1.1), encoded by TD01GL003346 and TD01GL003347.
- DUMP + 5,10-Methylenetetrahydrofolate => 7,8-Dihydrofolate + DTMP in the cytosol. Thymidylate synthase (EC 2.1.1.45), encoded by TD01GL002540.
- H2O + DTMP => Phosphate + Thymidine in the cytosol. 5'-nucleotidase (dTMP) (EC 3.1.3.35, 3.1.3.5, 3.1.3.89), encoded by TD01GL002927.
- ATP + DTMP <=> ADP + DTDP in the cytosol. DTMP kinase (EC 2.7.4.12, 2.7.4.13, 2.7.4.9), encoded by TD01GL002262.
- ATP + DTDP <=> ADP + DTTP in the cytosol. Nucleoside-diphosphate kinase (ATP:dTDP) (EC 2.7.4.6), encoded by TD01GL003061 or TD01GL000661.
- H2O + DTTP => Diphosphate + H+ + DTMP in the cytosol. Nucleoside triphosphate pyrophosphorylase (dttp) (EC 3.6.1.19, 3.6.1.9), encoded by TD01GL002219 or TD01GL002352.
- Phosphoenolpyruvate + H+ + DTDP => Pyruvate + DTTP in the cytosol. RE2954, encoded by TD01GL003014.
- AMP + GTP <=> ADP + GDP in the cytosol. Adentylate kinase (GTP) (EC 2.7.4.10, 2.7.4.4), encoded by TD01GL003061.
- CMP + H2O => Phosphate + Cytidine in the cytosol. 5'-nucleotidase (CMP) (EC 3.1.3.5, 3.1.3.91), encoded by TD01GL002927.
- CMP + H2O => Phosphate + Cytidine in the periplasm. 5'-nucleotidase (CMP) (EC 3.1.3.5, 3.1.3.91), encoded by TD01GL000254.
- H2O + Xanthosine 5'-phosphate => Phosphate + Xanthosine in the periplasm. 5'-nucleotidase (XMP) (EC 3.1.3.5), encoded by TD01GL000254.
- H2O + GMP => Phosphate + Guanosine in the periplasm. 5'-nucleotidase (GMP) (EC 3.1.3.5), encoded by TD01GL000254.
- H2O + UMP => Phosphate + Uridine in the periplasm. 5'-nucleotidase (UMP) (EC 3.1.3.5), encoded by TD01GL000254.
- H2O + DGMP => Phosphate + Deoxyguanosine in the periplasm. 5'-nucleotidase (dGMP) (EC 3.1.3.5, 3.1.3.89), encoded by TD01GL000254.
- AMP + H2O => Adenosine + Phosphate in the cytosol. 5'-nucleotidase (AMP) (EC 3.1.3.5), encoded by TD01GL002927 or TD01GL002562.
- Adenosine + ATP => ADP + AMP + H+ in the cytosol. Adenosine kinase (EC 2.7.1.20, 2.7.1.74), encoded by TD01GL003061.
- Adenosine + H2O + H+ => Ammonium + Inosine in the cytosol. Adenosine deaminase (EC 3.5.4.4), encoded by TD01GL001707.
- AMP + H2O => Adenosine + Phosphate in the periplasm. 5'-nucleotidase (AMP) (EC 3.1.3.5), encoded by TD01GL000254.
- H2O + DUMP => Phosphate + Deoxyuridine in the periplasm. 5'-nucleotidase (dUMP) (EC 3.1.3.5, 3.1.3.89), encoded by TD01GL000254.
- H2O + DCMP => Phosphate + Deoxycytidine in the periplasm. 5'-nucleotidase (dCMP) (EC 3.1.3.5, 3.1.3.89), encoded by TD01GL000254.
- H2O + DTMP => Phosphate + Thymidine in the periplasm. 5'-nucleotidase (dTMP) (EC 3.1.3.35, 3.1.3.5, 3.1.3.89), encoded by TD01GL000254.
- H2O + DAMP => Phosphate + Deoxyadenosine in the periplasm. 5'-nucleotidase (dAMP) (EC 3.1.3.5, 3.1.3.89), encoded by TD01GL000254.
- H2O + IMP => Phosphate + Inosine in the periplasm. 5'-nucleotidase (IMP) (EC 3.1.3.5, 3.1.3.99), encoded by TD01GL000254.
- Phosphoenolpyruvate + H+ + UDP => Pyruvate + UTP in the cytosol. Pyruvate kinase(2) (EC 2.7.1.40), encoded by TD01GL003014.
- GDP + Phosphoenolpyruvate + H+ => GTP + Pyruvate in the cytosol. Pyruvate kinase(3) (EC 2.7.1.40), encoded by TD01GL003014.
- ATP + Nicotinate D-ribonucleotide + H+ <=> Deamino-NAD+ + Diphosphate in the cytosol. Nicotinate-nucleotide adenylyltransferase (EC 2.7.7.1, 2.7.7.18), encoded by TD01GL001560.
- H2O + GDP => Phosphate + GMP + H+ in the cytosol. Nucleoside diphosphatase  GDP (EC 3.6.1.42, 3.6.1.5, 3.6.1.6), encoded by TD01GL001105.
- ATP + H2O => AMP + Diphosphate + H+ in the cytosol. Nucleoside triphosphate pyrophosphorylase (atp) (EC 3.6.1.8, 3.6.1.9), encoded by TD01GL002219 or TD01GL002983.
- H2O + GTP => GMP + Diphosphate + H+ in the cytosol. Nucleoside triphosphate pyrophosphorylase (gtp) (EC 3.6.1.-, 3.6.1.8, 3.6.1.9), encoded by TD01GL002219.
- H2O + GTP => Guanosine + Inorganic triphosphate in the cytosol. Nucleoside triphosphate tripolyhydrolase, encoded by TD01GL000042.
- GDP + Reduced thioredoxin => H2O + DGDP + Oxidized thioredoxin in the cytosol. Ribonucleoside-diphosphate reductase (GDP) (EC 1.17.4.1), encoded by TD01GL001243 and TD01GL002249 and TD01GL002250.
- ATP + DGDP <=> ADP + DGTP in the cytosol. Nucleoside-diphosphate kinase (ATP:dGDP) (EC 2.7.4.6), encoded by TD01GL003061 or TD01GL000661.
- H2O + DGTP => DGMP + Diphosphate + H+ in the cytosol. Nucleoside triphosphate pyrophosphorylase (dgtp) (EC 3.6.1.-, 3.6.1.19, 3.6.1.9), encoded by TD01GL002219.
- H2O + DGMP => Phosphate + Deoxyguanosine in the cytosol. 5'-nucleotidase (dGMP) (EC 3.1.3.5, 3.1.3.89), encoded by TD01GL002927 or TD01GL002562.
- ATP + DGMP <=> ADP + DGDP in the cytosol. Deoxyguanylate kinase (dGMP:ATP) (EC 2.7.4.12, 2.7.4.13, 2.7.4.8), encoded by TD01GL003753.
- H2O + DGTP => Deoxyguanosine + Inorganic triphosphate in the cytosol. Nucleoside triphosphate tripolyhydrolase (EC 3.1.5.1), encoded by TD01GL000042.
- Reduced thioredoxin + UDP => H2O + DUDP + Oxidized thioredoxin in the cytosol. Ribonucleoside-diphosphate reductase (UDP) (EC 1.17.4.1), encoded by TD01GL001243 and TD01GL002249 and TD01GL002250.
- ADP + Reduced thioredoxin => H2O + DADP + Oxidized thioredoxin in the cytosol. Ribonucleoside-diphosphate reductase (ADP) (EC 1.17.4.1), encoded by TD01GL001243 and TD01GL002249 and TD01GL002250.
- ATP + DADP <=> ADP + DATP in the cytosol. Nucleoside-diphosphate kinase (ATP:dADP) (EC 2.7.4.6), encoded by TD01GL003061 or TD01GL000661.
- H2O + DATP => DAMP + Diphosphate + H+ in the cytosol. Nucleoside triphosphate pyrophosphorylase (datp) (EC 3.6.1.19, 3.6.1.9), encoded by TD01GL002219.
- ATP + DAMP <=> ADP + DADP in the cytosol. Deoxyadenylate kinase (EC 2.7.4.11, 2.7.4.13, 2.7.4.3), encoded by TD01GL003061.
- H2O + DAMP => Phosphate + Deoxyadenosine in the cytosol. 5'-nucleotidase (dAMP) (EC 3.1.3.5, 3.1.3.89), encoded by TD01GL002927.
- H2O + Deoxyadenosine + H+ => Ammonium + Deoxyinosine in the cytosol. Deoxyadenosine deaminase (EC 3.5.4.4), encoded by TD01GL001707.
- H2O + P1,P5-Bis(5'-adenosyl) pentaphosphate => ADP + ATP + 2 H+ in the cytosol. Ap5A hydrolase (EC 3.6.1.61), encoded by TD01GL002911.
- H2O + P1,P4-Bis(5'-guanosyl) tetraphosphate => 2 GDP + 2 H+ in the cytosol. Gp4G hydrolase, encoded by TD01GL002911.
- ATP + CMP <=> ADP + CDP in the cytosol. Cytidylate kinase (CMP) (EC 2.7.4.14, 2.7.4.25), encoded by TD01GL002003.
- ATP + CDP <=> ADP + CTP in the cytosol. Nucleoside-diphosphate kinase (ATP:CDP) (EC 2.7.4.6), encoded by TD01GL003061 or TD01GL000661.
- H2O + CTP => CMP + Diphosphate + H+ in the cytosol. Nucleoside triphosphate pyrophosphorylase (ctp) (EC 3.6.1.65, 3.6.1.8, 3.6.1.9), encoded by TD01GL002219.
- H2O + CTP => CDP + Phosphate + H+ in the cytosol. Nucleoside-triphosphatase (CTP) (EC 3.6.1.15, 3.6.1.5), encoded by TD01GL002384.
- CDP + Phosphoenolpyruvate + H+ => CTP + Pyruvate in the cytosol. Pyruvate kinase(4) (EC 2.7.1.40), encoded by TD01GL003014.
- CTP + 2 H+ + 2 Flavodoxin reduced => H2O + DCTP + 2 Flavodoxin semi oxidized in the cytosol. Ribonucleoside-triphosphate reductase (CTP) (flavodoxin), encoded by (TD01GL003656 and b2895_missing and b4237_missing and b4238_missing) or (TD01GL003656 and b0684_missing and b4237_missing and b4238_missing).
- ATP + DCDP <=> ADP + DCTP in the cytosol. Nucleoside-diphosphate kinase (ATP:dCDP) (EC 2.7.4.6), encoded by TD01GL003061 or TD01GL000661.
- H2O + DCTP => DCMP + Diphosphate + H+ in the cytosol. Nucleoside triphosphate pyrophosphorylase (dctp) (EC 3.6.1.12, 3.6.1.65, 3.6.1.9), encoded by TD01GL002219.
- H2O + DCMP => Phosphate + Deoxycytidine in the cytosol. 5'-nucleotidase (dCMP) (EC 3.1.3.5, 3.1.3.89), encoded by TD01GL002927.
- ATP + DCMP <=> ADP + DCDP in the cytosol. Cytidylate kinase (dCMP) (EC 2.7.4.13, 2.7.4.14, 2.7.4.25), encoded by TD01GL002003.
- H2O + DCTP + H+ => Ammonium + DUTP in the cytosol. DCTP deaminase (EC 3.5.4.13), encoded by TD01GL001652.
- CDP + Reduced thioredoxin => H2O + DCDP + Oxidized thioredoxin in the cytosol. Ribonucleoside-diphosphate reductase (CDP) (EC 1.17.4.1), encoded by TD01GL001243 and TD01GL002249 and TD01GL002250.
- CDP + Glutaredoxin (reduced) => H2O + DCDP + Glutaredoxin (oxidized) in the cytosol. Ribonucleoside-diphosphate reductase (CDP) (glutaredoxin), encoded by (TD01GL001908 and TD01GL002249 and TD01GL002250) or (TD01GL001265 and TD01GL002249 and TD01GL002250).
- ADPribose + H2O => AMP + Alpha-D-Ribose 5-phosphate + 2 H+ in the cytosol. ADPribose diphosphatase (EC 3.6.1.13), encoded by TD01GL002419 or TD01GL002563.
- H2O + Cytosine + H+ => Ammonium + Uracil in the cytosol. Cytosine deaminase (EC 3.5.4.1), encoded by TD01GL003351.
- H2O + GTP => Phosphate + GDP + H+ in the cytosol. Nucleoside-triphosphatase (GTP) (EC 3.6.1.15, 3.6.1.5, 3.6.5.1, 3.6.5.2, 3.6.5.3, 3.6.5.4, 3.6.5.5, 3.6.5.6), encoded by TD01GL002230 or TD01GL002384 or TD01GL000185 or TD01GL003340 or TD01GL002955 or TD01GL002375 or TD01GL002227 or TD01GL000186 or TD01GL000170 or TD01GL000653.
- H2O + ITP => Phosphate + IDP + H+ in the cytosol. Nucleoside-triphosphatase (ITP) (EC 3.6.1.-, 3.6.1.5), encoded by TD01GL002384.
- H2O + DIMP C10H12N4O7P => Phosphate + Deoxyinosine in the periplasm. 5'-nucleotidase (dIMP) (periplasm), encoded by TD01GL000254.
- ADP + Glutaredoxin (reduced) => H2O + DADP + Glutaredoxin (oxidized) in the cytosol. Ribonucleoside-diphosphate reductase (ADP) (glutaredoxin), encoded by (TD01GL001908 and TD01GL002249 and TD01GL002250) or (TD01GL001265 and TD01GL002249 and TD01GL002250).
- GDP + Glutaredoxin (reduced) => H2O + DGDP + Glutaredoxin (oxidized) in the cytosol. Ribonucleoside-diphosphate reductase (GDP) (glutaredoxin), encoded by (TD01GL001908 and TD01GL002249 and TD01GL002250) or (TD01GL001265 and TD01GL002249 and TD01GL002250).
- UDP + Glutaredoxin (reduced) => H2O + DUDP + Glutaredoxin (oxidized) in the cytosol. Ribonucleoside-diphosphate reductase (UDP) (glutaredoxin), encoded by (TD01GL001908 and TD01GL002249 and TD01GL002250) or (TD01GL001265 and TD01GL002249 and TD01GL002250).
- H2O + ITP => IMP + Diphosphate + H+ in the cytosol. Nucleoside triphosphate pyrophosphorylase (itp) (EC 3.6.1.-, 3.6.1.8, 3.6.1.9), encoded by TD01GL003809.
- H2O + XTP => Diphosphate + H+ + Xanthosine 5'-phosphate in the cytosol. Nucleoside triphosphate pyrophosphorylase (xtp) (EC 3.6.1.-, 3.6.1.66), encoded by TD01GL003809.
- H2O + DITP(4-) => DIMP C10H12N4O7P + Diphosphate + H+ in the cytosol. Nucleoside triphosphate pyrophosphorylase (ditp) (EC 3.6.1.-, 3.6.1.66), encoded by TD01GL003809.
- H2O + DIMP C10H12N4O7P => Phosphate + Deoxyinosine in the cytosol. 5'-nucleotidase (dIMP), encoded by TD01GL002927 or TD01GL002562.
- CAMP + H2O => AMP + H+ in the cytosol. 3',5'-cyclic-nucleotide phosphodiesterase (EC 3.1.4.17, 3.1.4.53), encoded by TD01GL002417 or TD01GL003501.
- 3',5'-Cyclic GMP + H2O => GMP + H+ in the cytosol. 3',5'-cyclic-nucleotide phosphodiesterase (EC 3.1.4.17, 3.1.4.35), encoded by TD01GL003501.
- Malonate semialdehyde + Nicotinamide adenine dinucleotide phosphate - reduced + H+ => 3-Hydroxypropanoate + Nicotinamide adenine dinucleotide phosphate in the cytosol. Malonic semialdehyde reductase (EC 1.1.1.-, 1.1.1.298), encoded by TD01GL000893 or TD01GL002429.
- 2 GTP => 2 Diphosphate + Cyclic diguanosine monophosphate in the cytosol. Diguanylate cyclase, encoded by TD01GL002860 or TD01GL003604.
- H2O + 5-Phosphoguanylyl(3->5)guanosine => 2 GMP + H+ in the cytosol. Linear diguanylate phosphodiesterase, encoded by TD01GL003485.
- H2O + Ureidoacrylate peracid => Carbamate + Peroxyaminoacrylate + H+ in the cytosol. Peroxyureidoacrylate hydrolase (EC 3.5.1.110), encoded by TD01GL002160.
- Peroxyaminoacrylate + Nicotinamide adenine dinucleotide - reduced => H2O + 3-Aminoacrylate + Nicotinamide adenine dinucleotide in the cytosol. Peroxyaminoacrylate reductase, encoded by TD01GL001528.
- GTP + 2 H+ + 2 Flavodoxin reduced => H2O + DGTP + 2 Flavodoxin semi oxidized in the cytosol. Ribonucleoside-triphosphate reductase (GTP) (flavodoxin), encoded by (TD01GL003656 and b2895_missing and b4237_missing and b4238_missing) or (TD01GL003656 and b0684_missing and b4237_missing and b4238_missing).
- ATP + 2 H+ + 2 Flavodoxin reduced => H2O + DATP + 2 Flavodoxin semi oxidized in the cytosol. Ribonucleoside-triphosphate reductase (ATP) (flavodoxin), encoded by (TD01GL003656 and b2895_missing and b4237_missing and b4238_missing) or (TD01GL003656 and b0684_missing and b4237_missing and b4238_missing).
- 2 ATP + H+ => P1,P4-Bis(5'-adenosyl) tetraphosphate + Diphosphate in the cytosol. Ap4A synthetase (EC 2.7.7.-), encoded by TD01GL000483.
- P1,P4-Bis(5'-adenosyl) tetraphosphate + H2O => 2 ADP + 2 H+ in the cytosol. Ap4A hydrolase (EC 3.6.1.41), encoded by TD01GL002911.

Subsystem: Nucleotide Salvage Pathway